formaldehyde assimilation II (assimilatory RuMP Cycle) in an organism or community that the file does not name
Subsystem of filtered-Reactions.tbl (DriesClose/Validation-PaRMMoSaHN), a genome-scale metabolic model of an organism or community that the file does not name. It holds 23 reactions and 7 genes.

- D-Ribulose5-phosphate <-> D-Xylulose5-phosphate in the cytosol. D-Ribulose-5-phosphate 3-epimerase (EC 5.1.3.1), encoded by BPNJPA_04385.
- ATP + Sedoheptulose7-phosphate -> H+ + ADP + Sedoheptulose 1,7-bisphosphate in the cytosol. ATP:Sedoheptulose 7-phosphate 1-phosphotransferase (EC 2.7.1.11), encoded by BPNJPA_02180 or BPNJPA_02910.
- Sedoheptulose 1,7-bisphosphate <-> Glycerone-phosphate + D-Erythrose4-phosphate in the cytosol. Sedoheptulose 1,7-bisphosphate D-glyceraldehyde-3-phosphate-lyase (EC 4.1.2.13, 4.1.2.7), encoded by BPNJPA_01230.
- D-fructose-1,6-bisphosphate <-> Glycerone-phosphate + Glyceraldehyde3-phosphate in the cytosol. D-fructose-1,6-bisphosphate D-glyceraldehyde-3-phosphate-lyase (glycerone-phosphate-forming) (EC 4.1.2.13, 4.1.2.7), encoded by BPNJPA_01230.
- D-fructose-1-phosphate <-> Glycerone-phosphate + D-Glyceraldehyde in the cytosol. D-Fructose 1-phosphate D-glyceraldehyde-3-phosphate-lyase (EC 4.1.2.13, 4.1.2.7), encoded by BPNJPA_01230.
- 1,6-di-O-phosphonato-beta-D-fructofuranose <-> Glycerone-phosphate + Glyceraldehyde3-phosphate in the cytosol. beta-D-fructose-1,6-bisphosphate D-glyceraldehyde-3-phosphate-lyase (glycerone-phosphate-forming) (EC 4.1.2.13, 4.1.2.7), encoded by BPNJPA_01230.
- Glyceraldehyde3-phosphate + Sedoheptulose7-phosphate <-> D-fructose-6-phosphate + D-Erythrose4-phosphate in the cytosol. sedoheptulose-7-phosphate:D-glyceraldehyde-3-phosphate glyceronetransferase (EC 2.2.1.2), encoded by BPNJPA_02885.
- ATP + D-fructose-6-phosphate -> H+ + ADP + D-fructose-1,6-bisphosphate in the cytosol. ATP:D-fructose-6-phosphate 1-phosphotransferase (EC 2.7.1.11), encoded by BPNJPA_02180 or BPNJPA_02910.
- CTP + D-fructose-6-phosphate -> H+ + CDP + D-fructose-1,6-bisphosphate in the cytosol. CTP:D-fructose-6-phosphate 1-phosphotransferase (EC 2.7.1.11), encoded by BPNJPA_02180 or BPNJPA_02910.
- UTP + D-fructose-6-phosphate -> H+ + UDP + D-fructose-1,6-bisphosphate in the cytosol. UTP:D-fructose-6-phosphate 1-phosphotransferase (EC 2.7.1.11), encoded by BPNJPA_02180 or BPNJPA_02910.
- ITP + D-fructose-6-phosphate -> H+ + IDP + D-fructose-1,6-bisphosphate in the cytosol. ITP:D-fructose-6-phosphate 1-phosphotransferase (EC 2.7.1.11), encoded by BPNJPA_02180 or BPNJPA_02910.
- CTP + Sedoheptulose7-phosphate -> H+ + CDP + Sedoheptulose 1,7-bisphosphate in the cytosol. CTP:Sedoheptulose 7-phosphate 1-phosphotransferase (EC 2.7.1.11), encoded by BPNJPA_02180 or BPNJPA_02910.
- UTP + Sedoheptulose7-phosphate -> H+ + UDP + Sedoheptulose 1,7-bisphosphate in the cytosol. UTP:Sedoheptulose 7-phosphate 1-phosphotransferase (EC 2.7.1.11), encoded by BPNJPA_02180 or BPNJPA_02910.
- ITP + Sedoheptulose7-phosphate -> H+ + IDP + Sedoheptulose 1,7-bisphosphate in the cytosol. ITP:Sedoheptulose 7-phosphate 1-phosphotransferase (EC 2.7.1.11), encoded by BPNJPA_02180 or BPNJPA_02910.
- ATP + D-Tagatose 6-phosphate -> H+ + ADP + D-Tagatose 1,6-biphosphate in the cytosol. ATP:D-tagatose-6-phosphate 1-phosphotransferase (EC 2.7.1.11), encoded by BPNJPA_02180 or BPNJPA_02910 or BPNJPA_05900 or BPNJPA_12305.
- CTP + D-Tagatose 6-phosphate -> H+ + CDP + D-Tagatose 1,6-biphosphate in the cytosol. CTP:D-Tagatose 6-phosphate 1-phosphotransferase (EC 2.7.1.11), encoded by BPNJPA_02180 or BPNJPA_02910.
- UTP + D-Tagatose 6-phosphate -> H+ + UDP + D-Tagatose 1,6-biphosphate in the cytosol. UTP:D-Tagatose 6-phosphate 1-phosphotransferase (EC 2.7.1.11), encoded by BPNJPA_02180 or BPNJPA_02910.
- ITP + D-Tagatose 6-phosphate -> H+ + IDP + D-Tagatose 1,6-biphosphate in the cytosol. ITP:D-Tagatose 6-phosphate 1-phosphotransferase (EC 2.7.1.11), encoded by BPNJPA_02180 or BPNJPA_02910.
- CTP + 6-O-phosphonato-beta-D-fructofuranose -> H+ + CDP + 1,6-di-O-phosphonato-beta-D-fructofuranose in the cytosol. CTP:D-fructose-6-phosphate 1-phosphotransferase (EC 2.7.1.11), encoded by BPNJPA_02180 or BPNJPA_02910.
- UTP + 6-O-phosphonato-beta-D-fructofuranose -> H+ + UDP + 1,6-di-O-phosphonato-beta-D-fructofuranose in the cytosol. UTP:D-fructose-6-phosphate 1-phosphotransferase (EC 2.7.1.11), encoded by BPNJPA_02180 or BPNJPA_02910.
- ITP + 6-O-phosphonato-beta-D-fructofuranose -> H+ + IDP + 1,6-di-O-phosphonato-beta-D-fructofuranose in the cytosol. ITP:D-fructose-6-phosphate 1-phosphotransferase (EC 2.7.1.11), encoded by BPNJPA_02180 or BPNJPA_02910.
- ATP + 6-O-phosphonato-beta-D-fructofuranose -> H+ + ADP + 1,6-di-O-phosphonato-beta-D-fructofuranose in the cytosol. ATP:D-fructose-6-phosphate 1-phosphotransferase (EC 2.7.1.11), encoded by BPNJPA_02180 or BPNJPA_02910.
- L-ribulose-5-phosphate <-> L-Xylulose 5-phosphate in the cytosol. Ribulose Phosphate 3 Epimerase (EC 5.1.3.1), encoded by BPNJPA_04385.